Folate Biosynthesis (SMP0440553)

Organism: Rhizobium leguminosarum bv. trifolii WSM2304
Category: Metabolite Pathway / Metabolic
Propagated by homology from SMP0000925

Summary
The biosynthesis of folic acid begins as a product of purine nucleotides de novo biosynthesis pathway. Purine nucleotides are involved in a reaction with water through a GTP cyclohydrolase 1 protein complex, resulting in a hydrogen ion, formic acid and 7,8-dihydroneopterin 3-triphosphate. The latter compound is dephosphorylated through a dihydroneopterin triphosphate pyrophosphohydrolase resulting in the release of a pyrophosphate, hydrogen ion and 7,8-dihydroneopterin 3-phosphate. The latter product reacts with water spontaneously resulting in the release of a phosphate and a 7,8 -dihydroneopterin. 7,8 -dihydroneopterin reacts with a dihydroneopterin aldolase, releasing a glycoaldehyde and 6-hydroxymethyl-7,9-dihydropterin. Continuing, 6-hydroxymethyl-7,9-dihydropterin is phosphorylated with a ATP-driven 6-hydroxymethyl-7,8-dihydropterin pyrophosphokinase resulting in a (2-amino-4-hydroxy-7,8-dihydropteridin-6-yl)methyl diphosphate. Chorismate is metabolized by reacting with L-glutamine through a 4-amino-4-deoxychorismate synthase resulting in L-glutamic acid and 4-amino-4-deoxychorismate. The latter product is then catalyzed via an aminodeoxychorismate lyase resulting in pyruvic acid, hydrogen ion and p-aminobenzoic acid. (2-amino-4-hydroxy-7,8-dihydropteridin-6-yl)methyl diphosphate and p-aminobenzoic acid react with the help of a dihydropteroate synthase resulting in pyrophosphate and 7,8-dihydropteroic acid. This compound then reacts with L-glutamic acid through an ATP driven bifunctional folylpolyglutamate synthease / dihydrofolate synthease resulting in a 7,8-dihydrofolate monoglutamate. 7,8-dihydrofolate monoglutamate is then reduced via a NADPH mediated dihydrofolate reductase resulting in a tetrahydrofate which will continue and become a metabolite of the folate pathway